blankName (saracardoso/Metabolic_Models): Beta oxidation of even-chain fatty acids (mitochondrial)
Organism: Homo sapiens
59 reactions and 13 genes.

1. MAR03107, EC 1.3.8.7, 1.3.8.8, 1.3.8.9, 1.3.99.-
   docosanoyl-CoA + FAD -> (2E)-docosenoyl-CoA + FADH2  (mitochondria)
   Genes: ACADVL or ACADL or ACADM or ACAD9

2. MAR03108, EC 4.2.1.17
   (2E)-docosenoyl-CoA + H2O -> 3-hydroxydocosanoyl-CoA  (mitochondria)
   Genes: HADHA and EHHADH and ECHS1

3. MAR03109, EC 1.1.1.35, 1.1.1.211
   3-hydroxydocosanoyl-CoA + NAD+ -> 3-oxodocosanoyl-CoA + H+ + NADH  (mitochondria)
   Genes: HSD17B10 and HADHA and HADH

4. MAR03110, EC 2.3.1.16, 1.1.1.211
   3-oxodocosanoyl-CoA + CoA -> acetyl-CoA + eicosanoyl-CoA  (mitochondria)
   Genes: HADHA and HADHB and ACAA2

5. MAR03111, EC 1.3.8.7, 1.3.8.8, 1.3.8.9, 1.3.99.-
   eicosanoyl-CoA + FAD -> (2E)-eicosenoyl-CoA + FADH2  (mitochondria)
   Genes: ACADVL or ACADL or ACADM or ACAD9

6. MAR03112, EC 4.2.1.17
   (2E)-eicosenoyl-CoA + H2O -> 3-hydroxyeicosanoyl-CoA  (mitochondria)
   Genes: HADHA and EHHADH and ECHS1

7. MAR03113, EC 1.1.1.35, 1.1.1.211
   3-hydroxyeicosanoyl-CoA + NAD+ -> 3-oxoeicosanoyl-CoA + H+ + NADH  (mitochondria)
   Genes: HSD17B10 and HADHA and HADH

8. MAR03114, EC 2.3.1.16, 1.1.1.211
   3-oxoeicosanoyl-CoA + CoA -> acetyl-CoA + stearoyl-CoA  (mitochondria)
   Genes: HADHA and HADHB and ACAA2

9. MAR03115, EC 1.3.8.7, 1.3.8.8, 1.3.8.9, 1.3.99.-
   FAD + stearoyl-CoA -> (2E)-octadecenoyl-CoA + FADH2  (mitochondria)
   Genes: ACADVL or ACADL or ACADM or ACAD9

10. MAR03116, EC 4.2.1.17
   (2E)-octadecenoyl-CoA + H2O -> 3-hydroxyoctadecanoyl-CoA  (mitochondria)
   Genes: HADHA and EHHADH and ECHS1
   Rhea 35349, 35347; KEGG R07760

11. MAR03117, EC 1.1.1.35, 1.1.1.211
   3-hydroxyoctadecanoyl-CoA + NAD+ -> 3-oxooctadecanoyl-CoA + H+ + NADH  (mitochondria)
   Genes: HSD17B10 and HADHA and HADH
   Rhea 35276, 35275

12. MAR03118, EC 2.3.1.16, 1.1.1.211
   3-oxooctadecanoyl-CoA + CoA -> acetyl-CoA + palmitoyl-CoA  (mitochondria)
   Genes: HADHA and HADHB and ACAA2

13. MAR03121, EC 1.3.8.7, 1.3.8.8, 1.3.8.9, 1.3.99.-
   FAD + palmitoyl-CoA -> (2E)-hexadecenoyl-CoA + FADH2  (mitochondria)
   Genes: ACADVL or ACADL or ACADM or ACAD9
   Evidence: PMID 13295225, 1540149
   KEGG R01279; MetaNetX MNXR125070

14. MAR03122, EC 4.2.1.17
   (2E)-hexadecenoyl-CoA + H2O -> (S)-3-hydroxyhexadecanoyl-CoA  (mitochondria)
   Genes: HADHA and EHHADH and ECHS1
   Evidence: PMID 8012501, 8188243, 1550553
   KEGG R04738; MetaNetX MNXR105372, MNXR97892

15. MAR03123, EC 1.1.1.35, 1.1.1.211
   (S)-3-hydroxyhexadecanoyl-CoA + NAD+ -> 3-oxopalmitoyl-CoA + H+ + NADH  (mitochondria)
   Genes: HSD17B10 and HADHA and HADH
   Evidence: PMID 10231530, 10329704, 1550553, 1651711, 7150615, 8188243, 8687463, 9553139
   KEGG R04737; MetaNetX MNXR100548, MNXR105371

16. MAR03125, EC 2.3.1.16, 1.1.1.211
   3-oxopalmitoyl-CoA + CoA -> acetyl-CoA + myristoyl-CoA  (mitochondria)
   Genes: HADHA and HADHB and ACAA2
   Evidence: PMID 10706581, 1121274, 1679347, 3194209, 6378901, 8241273
   KEGG R03991; MetaNetX MNXR95203

17. MAR03128, EC 1.3.8.7, 1.3.8.8, 1.3.8.9, 1.3.99.-
   FAD + myristoyl-CoA -> (2E)-tetradecenoyl-CoA + FADH2  (mitochondria)
   Genes: ACADVL or ACADL or ACADM or ACAD9
   Evidence: PMID 13295225, 1540149
   KEGG R03990; MetaNetX MNXR95300

18. MAR03129, EC 4.2.1.17
   (2E)-tetradecenoyl-CoA + H2O -> (S)-3-hydroxytetradecanoyl-CoA  (mitochondria)
   Genes: HADHA and EHHADH and ECHS1
   Evidence: PMID 8012501, 8188243, 1550553
   KEGG R04740; MetaNetX MNXR105373, MNXR97891

19. MAR03130, EC 1.1.1.35, 1.1.1.211
   (S)-3-hydroxytetradecanoyl-CoA + NAD+ -> 3-oxotetradecanoyl-CoA + H+ + NADH  (mitochondria)
   Genes: HSD17B10 and HADHA and HADH
   Evidence: PMID 10231530, 10329704, 1550553, 1651711, 7150615, 8188243, 8687463, 9553139, 1550553
   KEGG R04739; MetaNetX MNXR100547

20. MAR03132, EC 2.3.1.16, 1.1.1.211
   3-oxotetradecanoyl-CoA + CoA -> acetyl-CoA + lauroyl-CoA  (mitochondria)
   Genes: HADHA and HADHB and ACAA2
   Evidence: PMID 1121274, 1679347, 3194209, 6378901, 8241273, 1550553
   KEGG R03858; MetaNetX MNXR95201

21. MAR03135, EC 1.3.8.7, 1.3.8.8, 1.3.8.9, 1.3.99.-
   FAD + lauroyl-CoA -> (2E)-dodecenoyl-CoA + FADH2  (mitochondria)
   Genes: ACADVL or ACADL or ACADM or ACAD9
   Evidence: PMID 13295225, 1540149
   KEGG R03857; MetaNetX MNXR95299

22. MAR03136, EC 4.2.1.17
   (2E)-dodecenoyl-CoA + H2O -> (S)-3-hydroxydodecanoyl-CoA  (mitochondria)
   Genes: HADHA and EHHADH and ECHS1
   Evidence: PMID 8012501, 8188243, 13295248
   KEGG R04170; MetaNetX MNXR97890

23. MAR03137, EC 1.1.1.35, 1.1.1.211
   (S)-3-hydroxydodecanoyl-CoA + NAD+ -> 3-oxododecanoyl-CoA + H+ + NADH  (mitochondria)
   Genes: HSD17B10 and HADHA and HADH
   Evidence: PMID 10231530, 10329704, 1550553, 1651711, 7150615, 8188243, 8687463, 9553139, 8687463
   KEGG R04741; MetaNetX MNXR100546

24. MAR03139, EC 2.3.1.16, 1.1.1.211
   3-oxododecanoyl-CoA + CoA -> acetyl-CoA + decanoyl-CoA  (mitochondria)
   Genes: HADHA and HADHB and ACAA2
   Evidence: PMID 1121274, 1679347, 3194209, 6378901, 8241273, 1550553
   Rhea 31185, 31183; KEGG R04742; MetaNetX MNXR95199, MNXR95200

25. MAR03142, EC 1.3.8.7, 1.3.99.-
   decanoyl-CoA + FAD -> (2E)-decenoyl-CoA + FADH2  (mitochondria)
   Genes: ACADM or ACAD9
   Evidence: PMID 13295225, 3597357
   KEGG R04754; MetaNetX MNXR109095

26. MAR03143, EC 4.2.1.17
   (2E)-decenoyl-CoA + H2O -> (S)-hydroxydecanoyl-CoA  (mitochondria)
   Genes: HADHA and EHHADH and ECHS1
   Evidence: PMID 8012501, 8188243, 13295248
   KEGG R04744; MetaNetX MNXR97889

27. MAR03144, EC 1.1.1.35, 1.1.1.211
   (S)-hydroxydecanoyl-CoA + NAD+ -> 3-oxodecanoyl-CoA + H+ + NADH  (mitochondria)
   Genes: HSD17B10 and HADHA and HADH
   Evidence: PMID 10231530, 10329704, 1550553, 1651711, 7150615, 8188243, 8687463, 9553139, 8687463
   KEGG R04743; MetaNetX MNXR100545

28. MAR03146, EC 2.3.1.16, 1.1.1.211
   3-oxodecanoyl-CoA + CoA -> acetyl-CoA + octanoyl-CoA  (mitochondria)
   Genes: HADHA and HADHB and ACAA2
   Evidence: PMID 1121274, 1679347, 3194209, 6378901, 8241273, 1550553
   Rhea 31089, 31087; KEGG R03778; MetaNetX MNXR95198

29. MAR03149, EC 1.3.8.7, 1.3.99.-
   FAD + octanoyl-CoA -> (2E)-octenoyl-CoA + FADH2  (mitochondria)
   Genes: ACADM or ACAD9
   Evidence: PMID 13295225, 3597357
   KEGG R03777; MetaNetX MNXR95304

30. MAR03150, EC 4.2.1.17
   (2E)-octenoyl-CoA + H2O -> (S)-hydroxyoctanoyl-CoA  (mitochondria)
   Genes: HADHA and EHHADH and ECHS1
   Evidence: PMID 8012501, 8188243, 13295248
   KEGG R04746; MetaNetX MNXR97888

31. MAR03151, EC 1.1.1.35, 1.1.1.211
   (S)-hydroxyoctanoyl-CoA + NAD+ -> 3-oxooctanoyl-CoA + H+ + NADH  (mitochondria)
   Genes: HSD17B10 and HADHA and HADH
   Evidence: PMID 10231530, 10329704, 1550553, 1651711, 7150615, 8188243, 8687463, 9553139, 8687463
   KEGG R04745; MetaNetX MNXR100544

32. MAR03153, EC 2.3.1.16, 1.1.1.211
   3-oxooctanoyl-CoA + CoA -> acetyl-CoA + hexanoyl-CoA  (mitochondria)
   Genes: HADHA and HADHB and ACAA2
   Evidence: PMID 1121274, 1679347, 3194209, 6378901, 8241273, 1550553
   Rhea 31205, 31203; KEGG R04747; MetaNetX MNXR109092

33. MAR03156, EC 1.3.8.5
   FAD + hexanoyl-CoA -> (2E)-hexenoyl-CoA + FADH2  (mitochondria)
   Genes: ACADSB
   Evidence: PMID 13295225, 3597357
   KEGG R04751; MetaNetX MNXR109093 Closed in the default model.

34. MAR03157, EC 4.2.1.17
   (2E)-hexenoyl-CoA + H2O -> (S)-hydroxyhexanoyl-CoA  (mitochondria)
   Genes: HADHA and EHHADH and ECHS1
   Evidence: PMID 8012501, 8188243, 13295248
   KEGG R04749; MetaNetX MNXR97886

35. MAR03158, EC 1.1.1.35, 1.1.1.211
   (S)-hydroxyhexanoyl-CoA + NAD+ -> 3-oxohexanoyl-CoA + H+ + NADH  (mitochondria)
   Genes: HSD17B10 and HADHA and HADH
   Evidence: PMID 10231530, 10329704, 1550553, 1651711, 7150615, 8188243, 8687463, 9553139, 8687463
   KEGG R04748; MetaNetX MNXR100543

36. MAR03160, EC 2.3.1.16, 1.1.1.211
   3-oxohexanoyl-CoA + CoA -> acetyl-CoA + butyryl-CoA  (mitochondria)
   Genes: HADHA and HADHB and ACAA2
   Evidence: PMID 10806397, 1121274, 1679347, 1735445, 1979337, 2048733, 3194209, 6378901, 8241273, 1550553
   KEGG R01177; MetaNetX MNXR95196

37. MAR03398, EC 4.2.1.17, 1.1.1.35, 1.1.1.211, 1.3.8.7, 1.3.8.8, 1.3.8.9, 2.3.1.16
   (9E)-tetradecenoyl-CoA + 6 CoA + 5 FAD + 6 H2O + 6 NAD+ -> 7 acetyl-CoA + 5 FADH2 + 6 H+ + 6 NADH  (mitochondria)
   Genes: ACAA1 or HSD17B10 or ACADVL or HADHA or ACADL or ACADM or ECHS1 or HADHB or HADH or ACAA2 or ACAD9

38. MAR03406, EC 4.2.1.17, 1.1.1.35, 1.1.1.211, 1.3.8.7, 1.3.8.8, 1.3.8.9, 2.3.1.16
   (13Z)-octadecenoyl-CoA + 8 CoA + 7 FAD + 8 H2O + 8 NAD+ -> 9 acetyl-CoA + 7 FADH2 + 8 H+ + 8 NADH  (mitochondria)
   Genes: ACAA1 or HSD17B10 or ACADVL or HADHA or ACADL or ACADM or ECHS1 or HADHB or HADH or ACAA2 or ACAD9

39. MAR03407, EC 4.2.1.17, 1.1.1.35, 1.1.1.211, 1.3.8.7, 1.3.8.8, 1.3.8.9, 2.3.1.16
   (9E)-octadecenoyl-CoA + 8 CoA + 7 FAD + 8 H2O + 8 NAD+ -> 9 acetyl-CoA + 7 FADH2 + 8 H+ + 8 NADH  (mitochondria)
   Genes: ACAA1 or HSD17B10 or ACADVL or HADHA or ACADL or ACADM or ECHS1 or HADHB or HADH or ACAA2 or ACAD9

40. MAR03408, EC 4.2.1.17, 1.1.1.35, 1.1.1.211, 1.3.8.7, 1.3.8.8, 1.3.8.9, 2.3.1.16
   (7Z)-octadecenoyl-CoA + 8 CoA + 7 FAD + 8 H2O + 8 NAD+ -> 9 acetyl-CoA + 7 FADH2 + 8 H+ + 8 NADH  (mitochondria)
   Genes: ACAA1 or HSD17B10 or ACADVL or HADHA or ACADL or ACADM or ECHS1 or HADHB or HADH or ACAA2 or ACAD9

41. MAR03409, EC 4.2.1.17, 1.1.1.35, 1.1.1.211, 1.3.8.7, 1.3.8.8, 1.3.8.9, 2.3.1.16
   (6Z,9Z)-octadecadienoyl-CoA + 8 CoA + 6 FAD + 8 H2O + 8 NAD+ -> 9 acetyl-CoA + 6 FADH2 + 8 H+ + 8 NADH  (mitochondria)
   Genes: ACAA1 or HSD17B10 or ACADVL or HADHA or ACADL or ACADM or ECHS1 or HADHB or HADH or ACAA2 or ACAD9

42. MAR03411, EC 4.2.1.17, 1.1.1.35, 1.1.1.211, 1.3.8.7, 1.3.8.8, 1.3.8.9, 2.3.1.16
   9-eicosenoyl-CoA + 9 CoA + 8 FAD + 9 H2O + 9 NAD+ -> 10 acetyl-CoA + 8 FADH2 + 9 H+ + 9 NADH  (mitochondria)
   Genes: ACAA1 or HSD17B10 or ACADVL or HADHA or ACADL or ACADM or ECHS1 or HADHB or HADH or ACAA2 or ACAD9

43. MAR03413, EC 4.2.1.17, 1.1.1.35, 1.1.1.211, 1.3.8.7, 1.3.8.8, 1.3.8.9, 2.3.1.16
   (8Z,11Z)-eicosadienoyl-CoA + 9 CoA + 7 FAD + 9 H2O + 9 NAD+ -> 10 acetyl-CoA + 7 FADH2 + 9 H+ + 9 NADH  (mitochondria)
   Genes: ACAA1 or HSD17B10 or ACADVL or HADHA or ACADL or ACADM or ECHS1 or HADHB or HADH or ACAA2 or ACAD9

44. MAR03414, EC 4.2.1.17, 1.1.1.35, 1.1.1.211, 1.3.8.7, 1.3.8.8, 1.3.8.9, 2.3.1.16
   (5Z,8Z,11Z)-eicosatrienoyl-CoA + 9 CoA + 6 FAD + 9 H2O + 9 NAD+ -> 10 acetyl-CoA + 6 FADH2 + 9 H+ + 9 NADH  (mitochondria)
   Genes: ACAA1 or HSD17B10 or ACADVL or HADHA or ACADL or ACADM or ECHS1 or HADHB or HADH or ACAA2 or ACAD9

45. MAR03416, EC 4.2.1.17, 1.1.1.35, 1.1.1.211, 1.3.8.7, 1.3.8.8, 1.3.8.9, 2.3.1.16
   (11Z)-docosenoyl-CoA + 10 CoA + 9 FAD + 10 H2O + 10 NAD+ -> 11 acetyl-CoA + 9 FADH2 + 10 H+ + 10 NADH  (mitochondria)
   Genes: ACAA1 or HSD17B10 or ACADVL or HADHA or ACADL or ACADM or ECHS1 or HADHB or HADH or ACAA2 or ACAD9

46. MAR03421, EC 4.2.1.17, 1.1.1.35, 1.1.1.211, 1.3.8.7, 1.3.8.8, 1.3.8.9, 2.3.1.16
   (7Z,10Z,13Z,16Z)-docosatetraenoyl-CoA + 10 CoA + 6 FAD + 10 H2O + 10 NAD+ -> 11 acetyl-CoA + 6 FADH2 + 10 H+ + 10 NADH  (mitochondria)
   Genes: ACAA1 or HSD17B10 or ACADVL or HADHA or ACADL or ACADM or ECHS1 or HADHB or HADH or ACAA2 or ACAD9

47. MAR03422, EC 4.2.1.17, 1.1.1.35, 1.1.1.211, 1.3.8.7, 1.3.8.8, 1.3.8.9, 2.3.1.16
   (4Z,7Z,10Z,13Z,16Z)-docosapentaenoyl-CoA + 10 CoA + 5 FAD + 10 H2O + 10 NAD+ -> 11 acetyl-CoA + 5 FADH2 + 10 H+ + 10 NADH  (mitochondria)
   Genes: ACAA1 or HSD17B10 or ACADVL or HADHA or ACADL or ACADM or ECHS1 or HADHB or HADH or ACAA2 or ACAD9

48. MAR03423, EC 4.2.1.17, 1.1.1.35, 1.1.1.211, 1.3.8.7, 1.3.8.8, 1.3.8.9, 2.3.1.16
   (11Z,14Z)-eicosadienoyl-CoA + 9 CoA + 7 FAD + 9 H2O + 9 NAD+ -> 10 acetyl-CoA + 7 FADH2 + 9 H+ + 9 NADH  (mitochondria)
   Genes: ACAA1 or HSD17B10 or ACADVL or HADHA or ACADL or ACADM or ECHS1 or HADHB or HADH or ACAA2 or ACAD9

49. MAR03424, EC 4.2.1.17, 1.1.1.35, 1.1.1.211, 1.3.8.7, 1.3.8.8, 1.3.8.9, 2.3.1.16
   (13Z,16Z)-docosadienoyl-CoA + 10 CoA + 8 FAD + 10 H2O + 10 NAD+ -> 11 acetyl-CoA + 8 FADH2 + 10 H+ + 10 NADH  (mitochondria)
   Genes: ACAA1 or HSD17B10 or ACADVL or HADHA or ACADL or ACADM or ECHS1 or HADHB or HADH or ACAA2 or ACAD9

50. MAR03425, EC 4.2.1.17, 1.1.1.35, 1.1.1.211, 1.3.8.7, 1.3.8.8, 1.3.8.9, 2.3.1.16
   10,13,16-docosatrienoyl-CoA + 10 CoA + 7 FAD + 10 H2O + 10 NAD+ -> 11 acetyl-CoA + 7 FADH2 + 10 H+ + 10 NADH  (mitochondria)
   Genes: ACAA1 or HSD17B10 or ACADVL or HADHA or ACADL or ACADM or ECHS1 or HADHB or HADH or ACAA2 or ACAD9

51. MAR03426, EC 4.2.1.17, 1.1.1.35, 1.1.1.211, 1.3.8.7, 1.3.8.8, 1.3.8.9, 2.3.1.16
   8 CoA + 5 FAD + 8 H2O + linolenoyl-CoA + 8 NAD+ -> 9 acetyl-CoA + 5 FADH2 + 8 H+ + 8 NADH  (mitochondria)
   Genes: ACAA1 or HSD17B10 or ACADVL or HADHA or ACADL or ACADM or ECHS1 or HADHB or HADH or ACAA2 or ACAD9

52. MAR09719, EC 4.2.1.17, 1.1.1.35, 1.1.1.211, 1.3.8.7, 1.3.8.8, 1.3.8.9, 2.3.1.16
   (6Z,9Z,12Z,15Z)-octadecatetraenoyl-CoA + 8 CoA + 4 FAD + 8 H2O + 8 NAD+ -> 9 acetyl-CoA + 4 FADH2 + 8 H+ + 8 NADH  (mitochondria)
   Genes: ACAA1 or HSD17B10 or ACADVL or HADHA or ACADL or ACADM or ECHS1 or HADHB or HADH or ACAA2 or ACAD9

53. MAR03427, EC 4.2.1.17, 1.1.1.35, 1.1.1.211, 1.3.8.7, 1.3.8.8, 1.3.8.9, 2.3.1.16
   (8Z,11Z,14Z,17Z)-eicosatetraenoyl-CoA + 9 CoA + 5 FAD + 9 H2O + 9 NAD+ -> 10 acetyl-CoA + 5 FADH2 + 9 H+ + 9 NADH  (mitochondria)
   Genes: ACAA1 or HSD17B10 or ACADVL or HADHA or ACADL or ACADM or ECHS1 or HADHB or HADH or ACAA2 or ACAD9

54. MAR03428, EC 4.2.1.17, 1.1.1.35, 1.1.1.211, 1.3.8.7, 1.3.8.8, 1.3.8.9, 2.3.1.16
   (5Z,8Z,11Z,14Z,17Z)-eicosapentaenoyl-CoA + 9 CoA + 4 FAD + 9 H2O + 9 NAD+ -> 10 acetyl-CoA + 4 FADH2 + 9 H+ + 9 NADH  (mitochondria)
   Genes: ACAA1 or HSD17B10 or ACADVL or HADHA or ACADL or ACADM or ECHS1 or HADHB or HADH or ACAA2 or ACAD9

55. MAR03429, EC 4.2.1.17, 1.1.1.35, 1.1.1.211, 1.3.8.7, 1.3.8.8, 1.3.8.9, 2.3.1.16
   (7Z,10Z,13Z,16Z,19Z)-docosapentaenoyl-CoA + 10 CoA + 5 FAD + 10 H2O + 10 NAD+ -> 11 acetyl-CoA + 5 FADH2 + 10 H+ + 10 NADH  (mitochondria)
   Genes: ACAA1 or HSD17B10 or ACADVL or HADHA or ACADL or ACADM or ECHS1 or HADHB or HADH or ACAA2 or ACAD9

56. MAR03430, EC 4.2.1.17, 1.1.1.35, 1.1.1.211, 1.3.8.7, 1.3.8.8, 1.3.8.9, 2.3.1.16
   (4Z,7Z,10Z,13Z,16Z,19Z)-docosahexaenoyl-CoA + 10 CoA + 4 FAD + 10 H2O + 10 NAD+ -> 11 acetyl-CoA + 4 FADH2 + 10 H+ + 10 NADH  (mitochondria)
   Genes: ACAA1 or HSD17B10 or ACADVL or HADHA or ACADL or ACADM or ECHS1 or HADHB or HADH or ACAA2 or ACAD9

57. MAR03431, EC 4.2.1.17, 1.1.1.35, 1.1.1.211, 1.3.8.7, 1.3.8.8, 1.3.8.9, 2.3.1.16
   (11Z,14Z,17Z)-eicosatrienoyl-CoA + 9 CoA + 6 FAD + 9 H2O + 9 NAD+ -> 10 acetyl-CoA + 6 FADH2 + 9 H+ + 9 NADH  (mitochondria)
   Genes: ACAA1 or HSD17B10 or ACADVL or HADHA or ACADL or ACADM or ECHS1 or HADHB or HADH or ACAA2 or ACAD9

58. MAR03432, EC 4.2.1.17, 1.1.1.35, 1.1.1.211, 1.3.8.7, 1.3.8.8, 1.3.8.9, 2.3.1.16
   13,16,19-docosatrienoyl-CoA + 10 CoA + 7 FAD + 10 H2O + 10 NAD+ -> 11 acetyl-CoA + 7 FADH2 + 10 H+ + 10 NADH  (mitochondria)
   Genes: ACAA1 or HSD17B10 or ACADVL or HADHA or ACADL or ACADM or ECHS1 or HADHB or HADH or ACAA2 or ACAD9

59. MAR03433, EC 4.2.1.17, 1.1.1.35, 1.1.1.211, 1.3.8.7, 1.3.8.8, 1.3.8.9, 2.3.1.16
   10,13,16,19-docosatetraenoyl-CoA + 10 CoA + 6 FAD + 10 H2O + 10 NAD+ -> 11 acetyl-CoA + 6 FADH2 + 10 H+ + 10 NADH  (mitochondria)
   Genes: ACAA1 or HSD17B10 or ACADVL or HADHA or ACADL or ACADM or ECHS1 or HADHB or HADH or ACAA2 or ACAD9

Genes: ACADVL, ACADL, ACADM, ACAD9, HADHA, EHHADH, ECHS1, HSD17B10, HADH, HADHB, ACAA2, ACADSB, ACAA1